Pyrimidine synthesis in an organism or community that the file does not name
Subsystem of MegaModel for ASV00012 from 11 GCFs (ModelSEED/ProjectNotebooks), a genome-scale metabolic model of an organism or community that the file does not name. It holds 12 reactions and 2 genes.
The model file names no subsystems; reactions are grouped by the subsystem or pathway that their identifiers have in BiGG, VMH, KEGG or MetaCyc, so a group may be only a fragment of its pathway.

1. Orotidine-5-phosphate pyrophosphate phosphoribosyltransferase, EC 2.4.2.10
   Orotate + 5-Phospho-alpha-D-ribose 1-diphosphate → Orotidine 5-phosphate + Diphosphate  (cytosol)
   Genes: 416870.9.1546_13.peg
   MetaNetX MNXR69599

2. cytidine kinase (dCTP:Cytidine), EC 2.7.1.48
   Cytidine + dCTP → CMP + dCDP + H+  (cytosol)
   Genes: LLMG_RS03940
   MetaNetX MNXR73903

3. cytidine kinase (dUTP:Cytidine), EC 2.7.1.48
   Cytidine + dUTP → CMP + dUDP + H+  (cytosol)
   Genes: LLMG_RS03940
   MetaNetX MNXR73904

4. cytidine kinase (dATP:Cytidine), EC 2.7.1.48
   Cytidine + dATP → CMP + dADP + H+  (cytosol)
   Genes: LLMG_RS03940
   MetaNetX MNXR59265

5. cytidine kinase (dGTP:Cytidine), EC 2.7.1.48
   Cytidine + dGTP → CMP + dGDP + H+  (cytosol)
   Genes: LLMG_RS03940
   MetaNetX MNXR73843

6. cytidine kinase (dTTP:Cytidine), EC 2.7.1.48
   Cytidine + dTTP → CMP + dTDP + H+  (cytosol)
   Genes: LLMG_RS03940
   MetaNetX MNXR73844

7. uridine kinase (UTP:Uridine), EC 2.7.1.48
   Uridine + UTP → H+ + UDP + UMP  (cytosol)
   Genes: LLMG_RS03940
   MetaNetX MNXR73712

8. uridine kinase (dCTP:Uridine), EC 2.7.1.48
   dCTP + Uridine → dCDP + H+ + UMP  (cytosol)
   Genes: LLMG_RS03940
   MetaNetX MNXR73895

9. uridine kinase (dUTP:Uridine), EC 2.7.1.48
   dUTP + Uridine → dUDP + H+ + UMP  (cytosol)
   Genes: LLMG_RS03940
   MetaNetX MNXR73896

10. uridine kinase (dATP:Uridine), EC 2.7.1.48
   dATP + Uridine → dADP + H+ + UMP  (cytosol)
   Genes: LLMG_RS03940
   MetaNetX MNXR59266

11. uridine kinase (dGTP:Uridine), EC 2.7.1.48
   dGTP + Uridine → dGDP + H+ + UMP  (cytosol)
   Genes: LLMG_RS03940
   MetaNetX MNXR73814

12. uridine kinase (dTTP:Uridine), EC 2.7.1.48
   dTTP + Uridine → dTDP + H+ + UMP  (cytosol)
   Genes: LLMG_RS03940
   MetaNetX MNXR73845